One subsystem of EMBL GEMs Bacillus flexus KLBMP 4941, a genome-scale metabolic model of Bacillus flexus KLBMP 4941: 6 reactions and 4 genes.
The model file names no subsystems; reactions are grouped by the subsystem or pathway that their identifiers have in BiGG, VMH, KEGG or MetaCyc, so a group may be only a fragment of its pathway.

1. Lysine oxygenase, EC 1.13.12.2
   L-Lysine + O2 => CO2 + H+ + H2O + 5-Aminopentanamide  (cytosol)

2. APENTAMAH, EC 3.5.1.30
   H2O + 5-Aminopentanamide => 5-Aminopentanoate + Ammonia  (cytosol)
   Genes: LZP85_RS08565 [WP_076512968_1]

3. 5-aminopentanoate:2-oxoglutarate aminotransferase, EC 2.6.1.48
   2-Oxoglutarate + 5-Aminopentanoate <=> L-Glutamate + 5-Oxopentanoate  (cytosol)
   Genes: LZP85_RS03425 [WP_025910408_1]

4. Glutarate-semialdehyde:NAD+ oxidoreductase, EC 1.2.1.20
   H2O + NAD+ + 5-Oxopentanoate => 2 H+ + NADH + Glutarate  (cytosol)
   Genes: LZP85_RS05755 [WP_025907130_1] or LZP85_RS12860 [WP_025908288_1]

5. Glutaryl-CoA synthetase, EC 6.2.1.6
   ATP + CoA + Glutarate => ADP + Phosphate + Glutaryl-CoA  (cytosol)

6. Glutaryl-CoA dehydrogenase (citosol), EC 1.3.99.7
   FAD + H+ + Glutaryl-CoA => Crotonoyl-CoA + CO2 + FADH2  (cytosol)

Subsystem: Lysine metabolism